Pathway: Lipoic acid metabolism - Bacillus velezensis TrigoCor1448
KEGG pathway bamt00785
Organism: Bacillus velezensis TrigoCor1448 (Prokaryotes > Bacteria > Bacilli > Bacillus)
Genes are placed on KEGG's reference pathway by orthology. The organism may not use every step.
Class: Metabolism > Metabolism of cofactors and vitamins

[Pyruvate oxidation, pyruvate => acetyl-CoA (module M00307, complete in this genome)]
Step 1: Pyruvate + Thiamin diphosphate => 2-(alpha-Hydroxyethyl)thiamine diphosphate. Pyruvate + Thiamin diphosphate <=> 2-(alpha-Hydroxyethyl)thiamine diphosphate + CO2 (R00014, EC 1.2.4.1). Catalysed by pyruvate dehydrogenase E1 component subunit alpha: AJ82_08275; pyruvate dehydrogenase E1 component subunit beta: AJ82_08280.
Step 2: 2-(alpha-Hydroxyethyl)thiamine diphosphate + Enzyme N6-(lipoyl)lysine <=> [Dihydrolipoyllysine-residue acetyltransferase] S-acetyldihydrolipoyllysine + Thiamin diphosphate (R03270, EC 1.2.4.1). Catalysed by pyruvate dehydrogenase E1 component subunit alpha: AJ82_08275; pyruvate dehydrogenase E1 component subunit beta: AJ82_08280.
Step 3: [Dihydrolipoyllysine-residue acetyltransferase] S-acetyldihydrolipoyllysine => Acetyl-CoA + Enzyme N6-(dihydrolipoyl)lysine. Acetyl-CoA + Enzyme N6-(dihydrolipoyl)lysine <=> CoA + [Dihydrolipoyllysine-residue acetyltransferase] S-acetyldihydrolipoyllysine (R02569, EC 2.3.1.12). Catalysed by pyruvate dehydrogenase E2 component (dihydrolipoyllysine-residue acetyltransferase): AJ82_04645, AJ82_08285.
Alternative to steps 1-3: Pyruvate => Acetyl-CoA. Pyruvate + CoA + NAD+ <=> Acetyl-CoA + CO2 + NADH + H+ (R00209, EC 1.2.1.104). Catalysed by pyruvate dehydrogenase E1 component subunit alpha: AJ82_08275; pyruvate dehydrogenase E1 component subunit beta: AJ82_08280; dihydrolipoyl dehydrogenase: acoL (AJ82_04650), AJ82_08290, AJ82_12655; pyruvate dehydrogenase E2 component (dihydrolipoyllysine-residue acetyltransferase): AJ82_04645, AJ82_08285.
Step 4: Enzyme N6-(dihydrolipoyl)lysine <=> Enzyme N6-(lipoyl)lysine. Enzyme N6-(dihydrolipoyl)lysine + NAD+ <=> Enzyme N6-(lipoyl)lysine + NADH + H+ (R07618, EC 1.8.1.4). Catalysed by dihydrolipoyl dehydrogenase: acoL, AJ82_08290, AJ82_12655.

[Glycine cleavage system (module M00621, complete in this genome)]
Step 1: Glycine + Lipoylprotein <=> [Protein]-S8-aminomethyldihydrolipoyllysine + CO2 (R03425, EC 1.4.4.2). Catalysed by glycine cleavage system P protein (glycine dehydrogenase) subunit 1: AJ82_12965; glycine cleavage system P protein (glycine dehydrogenase) subunit 2: AJ82_12960.
Step 2: [Protein]-S8-aminomethyldihydrolipoyllysine + Tetrahydrofolate <=> Dihydrolipoylprotein + 5,10-Methylenetetrahydrofolate + Ammonia (R04125, EC 2.1.2.10). Catalysed by glycine cleavage system T protein (aminomethyltransferase): AJ82_12970.
Step 3: Dihydrolipoylprotein <=> Lipoylprotein. Dihydrolipoylprotein + NAD+ <=> Lipoylprotein + NADH + H+ (R03815, EC 1.8.1.4). Catalysed by dihydrolipoyl dehydrogenase: acoL, AJ82_08290, AJ82_12655.
Step 4: From the substrate of step 2: Glycine + Tetrahydrofolate => Ammonia + 5,10-Methylenetetrahydrofolate. Glycine + Tetrahydrofolate + NAD+ <=> 5,10-Methylenetetrahydrofolate + Ammonia + CO2 + NADH + H+ (R01221, EC 1.4.1.27). Catalysed by glycine cleavage system P protein (glycine dehydrogenase) subunit 1: AJ82_12965; glycine cleavage system P protein (glycine dehydrogenase) subunit 2: AJ82_12960; dihydrolipoyl dehydrogenase: acoL, AJ82_08290, AJ82_12655; glycine cleavage system T protein (aminomethyltransferase): AJ82_12970; glycine cleavage system H protein: AJ82_16930.

[Lipoic acid biosynthesis, animals and bacteria, octanoyl-ACP => dihydrolipoyl-H => dihydrolipoyl-E2 (module M00883, complete in this genome)]
Step 1: Octanoyl-[acp] => [Glycine cleavage system H]-N6-octanoyl-L-lysine. Octanoyl-[acp] + Glycine cleavage system H <=> [Glycine cleavage system H]-N6-octanoyl-L-lysine + Acyl-carrier protein (R12428, EC 2.3.1.181). Catalysed by lipoyl(octanoyl) transferase: AJ82_12945.
Step 2: [Glycine cleavage system H]-N6-octanoyl-L-lysine => Dihydrolipoylprotein. [Glycine cleavage system H]-N6-octanoyl-L-lysine + [Fe-S] cluster scaffold protein carrying a [4Fe-4S]2+ cluster + 2 S-Adenosyl-L-methionine + 2 Reduced [2Fe-2S] ferredoxin + 8 H+ <=> Dihydrolipoylprotein + [Fe-S] cluster scaffold protein + 2 Hydrogen sulfide + 4 Fe2+ + 2 L-Methionine + 2 5'-Deoxyadenosine + 2 Oxidized [2Fe-2S] ferredoxin (R12424, EC 2.8.1.8). Catalysed by lipoyl synthase: AJ82_16660.
Step 3: Dihydrolipoylprotein => Enzyme N6-(dihydrolipoyl)lysine. Dihydrolipoylprotein + Lipoyl-carrier protein E2 <=> Glycine cleavage system H + Enzyme N6-(dihydrolipoyl)lysine (R12432, EC 2.3.1.204). Catalysed by lipoyl-[GcvH]:protein N-lipoyltransferase: AJ82_19655.

[Further reactions]
[Lipoyl-carrier protein E2]-N6-octanoyl-L-lysine => Enzyme N6-(dihydrolipoyl)lysine. [Lipoyl-carrier protein E2]-N6-octanoyl-L-lysine + [Fe-S] cluster scaffold protein carrying a [4Fe-4S]2+ cluster + 2 S-Adenosyl-L-methionine + 2 Reduced [2Fe-2S] ferredoxin + 8 H+ <=> Enzyme N6-(dihydrolipoyl)lysine + [Fe-S] cluster scaffold protein + 2 Hydrogen sulfide + 4 Fe2+ + 2 L-Methionine + 2 5'-Deoxyadenosine + 2 Oxidized [2Fe-2S] ferredoxin (R12423, EC 2.8.1.8). Catalysed by lipoyl synthase: AJ82_16660.
Links Enzyme N6-(dihydrolipoyl)lysine + 2-Methylpropanoyl-CoA and [Dihydrolipoyllysine-residue (2-methylpropanoyl)transferase] S-(2-methylpropanoyl)dihydrolipoyllysine. 2-Methylpropanoyl-CoA + Enzyme N6-(dihydrolipoyl)lysine <=> CoA + [Dihydrolipoyllysine-residue (2-methylpropanoyl)transferase] S-(2-methylpropanoyl)dihydrolipoyllysine (R02662, EC 2.3.1.168). Catalysed by 2-oxoisovalerate dehydrogenase E2 component (dihydrolipoyl transacylase): AJ82_12640.
Links Enzyme N6-(dihydrolipoyl)lysine + (S)-2-Methylbutanoyl-CoA and [Dihydrolipoyllysine-residue (2-methylpropanoyl)transferase] S-(2-methylbutanoyl)dihydrolipoyllysine. (S)-2-Methylbutanoyl-CoA + Enzyme N6-(dihydrolipoyl)lysine <=> CoA + [Dihydrolipoyllysine-residue (2-methylpropanoyl)transferase] S-(2-methylbutanoyl)dihydrolipoyllysine (R03174, EC 2.3.1.168). Catalysed by 2-oxoisovalerate dehydrogenase E2 component (dihydrolipoyl transacylase): AJ82_12640.
Links Enzyme N6-(dihydrolipoyl)lysine + 3-Methylbutanoyl-CoA and [Dihydrolipoyllysine-residue (2-methylpropanoyl)transferase] S-(3-methylbutanoyl)dihydrolipoyllysine. 3-Methylbutanoyl-CoA + Enzyme N6-(dihydrolipoyl)lysine <=> CoA + [Dihydrolipoyllysine-residue (2-methylpropanoyl)transferase] S-(3-methylbutanoyl)dihydrolipoyllysine (R04097, EC 2.3.1.168). Catalysed by 2-oxoisovalerate dehydrogenase E2 component (dihydrolipoyl transacylase): AJ82_12640.
2-Oxoglutarate + Thiamin diphosphate => 3-Carboxy-1-hydroxypropyl-ThPP. 2-Oxoglutarate + Thiamin diphosphate <=> 3-Carboxy-1-hydroxypropyl-ThPP + CO2 (R00621, EC 1.2.4.2). Catalysed by 2-oxoglutarate dehydrogenase E1 component: AJ82_10860.
3-Carboxy-1-hydroxypropyl-ThPP + Enzyme N6-(lipoyl)lysine <=> [Dihydrolipoyllysine-residue succinyltransferase] S-succinyldihydrolipoyllysine + Thiamin diphosphate (R03316, EC 1.2.4.2). Catalysed by 2-oxoglutarate dehydrogenase E1 component: AJ82_10860.
Links Thiamin diphosphate + 3-Methyl-2-oxobutanoic acid and 2-Methyl-1-hydroxypropyl-ThPP. 3-Methyl-2-oxobutanoic acid + Thiamin diphosphate <=> 2-Methyl-1-hydroxypropyl-ThPP + CO2 (R07599, EC 1.2.4.4). Catalysed by 2-oxoisovalerate dehydrogenase E1 component subunit alpha: AJ82_12650; 2-oxoisovalerate dehydrogenase E1 component subunit beta: AJ82_12645.
Links 2-Methyl-1-hydroxypropyl-ThPP + Enzyme N6-(lipoyl)lysine and Thiamin diphosphate + [Dihydrolipoyllysine-residue (2-methylpropanoyl)transferase] S-(2-methylpropanoyl)dihydrolipoyllysine. 2-Methyl-1-hydroxypropyl-ThPP + Enzyme N6-(lipoyl)lysine <=> [Dihydrolipoyllysine-residue (2-methylpropanoyl)transferase] S-(2-methylpropanoyl)dihydrolipoyllysine + Thiamin diphosphate (R07600, EC 1.2.4.4). Catalysed by 2-oxoisovalerate dehydrogenase E1 component subunit alpha: AJ82_12650; 2-oxoisovalerate dehydrogenase E1 component subunit beta: AJ82_12645.
Links Thiamin diphosphate + 4-Methyl-2-oxopentanoate and 3-Methyl-1-hydroxybutyl-ThPP. 4-Methyl-2-oxopentanoate + Thiamin diphosphate <=> 3-Methyl-1-hydroxybutyl-ThPP + CO2 (R07601, EC 1.2.4.4). Catalysed by 2-oxoisovalerate dehydrogenase E1 component subunit alpha: AJ82_12650; 2-oxoisovalerate dehydrogenase E1 component subunit beta: AJ82_12645.
Links 3-Methyl-1-hydroxybutyl-ThPP + Enzyme N6-(lipoyl)lysine and Thiamin diphosphate + [Dihydrolipoyllysine-residue (2-methylpropanoyl)transferase] S-(3-methylbutanoyl)dihydrolipoyllysine. 3-Methyl-1-hydroxybutyl-ThPP + Enzyme N6-(lipoyl)lysine <=> [Dihydrolipoyllysine-residue (2-methylpropanoyl)transferase] S-(3-methylbutanoyl)dihydrolipoyllysine + Thiamin diphosphate (R07602, EC 1.2.4.4). Catalysed by 2-oxoisovalerate dehydrogenase E1 component subunit alpha: AJ82_12650; 2-oxoisovalerate dehydrogenase E1 component subunit beta: AJ82_12645.
Links Thiamin diphosphate + (S)-3-Methyl-2-oxopentanoic acid and 2-Methyl-1-hydroxybutyl-ThPP. (S)-3-Methyl-2-oxopentanoic acid + Thiamin diphosphate <=> 2-Methyl-1-hydroxybutyl-ThPP + CO2 (R07603, EC 1.2.4.4). Catalysed by 2-oxoisovalerate dehydrogenase E1 component subunit alpha: AJ82_12650; 2-oxoisovalerate dehydrogenase E1 component subunit beta: AJ82_12645.
Links 2-Methyl-1-hydroxybutyl-ThPP + Enzyme N6-(lipoyl)lysine and Thiamin diphosphate + [Dihydrolipoyllysine-residue (2-methylpropanoyl)transferase] S-(2-methylbutanoyl)dihydrolipoyllysine. 2-Methyl-1-hydroxybutyl-ThPP + Enzyme N6-(lipoyl)lysine <=> [Dihydrolipoyllysine-residue (2-methylpropanoyl)transferase] S-(2-methylbutanoyl)dihydrolipoyllysine + Thiamin diphosphate (R07604, EC 1.2.4.4). Catalysed by 2-oxoisovalerate dehydrogenase E1 component subunit alpha: AJ82_12650; 2-oxoisovalerate dehydrogenase E1 component subunit beta: AJ82_12645.
[Dihydrolipoyllysine-residue succinyltransferase] S-glutaryldihydrolipoyllysine => Enzyme N6-(dihydrolipoyl)lysine + Glutaryl-CoA. Glutaryl-CoA + Enzyme N6-(dihydrolipoyl)lysine <=> CoA + [Dihydrolipoyllysine-residue succinyltransferase] S-glutaryldihydrolipoyllysine (R02571, EC 2.3.1.61). Catalysed by 2-oxoglutarate dehydrogenase E2 component (dihydrolipoamide succinyltransferase): AJ82_10855.
[Dihydrolipoyllysine-residue succinyltransferase] S-succinyldihydrolipoyllysine => Succinyl-CoA + Enzyme N6-(dihydrolipoyl)lysine. Succinyl-CoA + Enzyme N6-(dihydrolipoyl)lysine <=> CoA + [Dihydrolipoyllysine-residue succinyltransferase] S-succinyldihydrolipoyllysine (R02570, EC 2.3.1.61). Catalysed by 2-oxoglutarate dehydrogenase E2 component (dihydrolipoamide succinyltransferase): AJ82_10855.
(R)-Lipoate => Lipoyl-AMP. ATP + (R)-Lipoate <=> Diphosphate + Lipoyl-AMP (R07770, EC 6.3.1.20). Catalysed by lipoate---protein ligase: AJ82_05875.
Octanoic acid => [Lipoyl-carrier protein E2]-N6-octanoyl-L-lysine. ATP + Octanoic acid + Lipoyl-carrier protein E2 <=> [Lipoyl-carrier protein E2]-N6-octanoyl-L-lysine + AMP + Diphosphate (R12429, EC 6.3.1.20). Catalysed by lipoate---protein ligase: AJ82_05875.
(R)-Lipoate => Lipoylprotein. ATP + (R)-Lipoate + Glycine cleavage system H <=> Lipoylprotein + AMP + Diphosphate (R12433, EC 6.3.1.20). Catalysed by lipoate---protein ligase: AJ82_05875.
Dihydrolipoate => Dihydrolipoyl-AMP. ATP + Dihydrolipoate <=> Dihydrolipoyl-AMP + Diphosphate (R12434). Catalysed by lipoate---protein ligase: AJ82_05875.
(R)-Lipoate => Enzyme N6-(lipoyl)lysine. ATP + (R)-Lipoate + Lipoyl-carrier protein E2 <=> Enzyme N6-(lipoyl)lysine + AMP + Diphosphate (R12449, EC 6.3.1.20). Catalysed by lipoate---protein ligase: AJ82_05875.

[Modules complete in this genome]
Glycine cleavage system (M00621)
Pyruvate oxidation, pyruvate => acetyl-CoA (M00307)
Lipoic acid biosynthesis, animals and bacteria, octanoyl-ACP => dihydrolipoyl-H => dihydrolipoyl-E2 (M00883)
